One subsystem of Lactobacillus sp. HMSC073B09 (Tjmoutinho/Lactobacillus), a genome-scale metabolic model of Lactobacillus sp. HMSC073B09: 6 reactions and 7 genes.
The model file names no subsystems; reactions are grouped by the subsystem or pathway that their identifiers have in BiGG, VMH, KEGG or MetaCyc, so a group may be only a fragment of its pathway.

1. 1D-myo-Inositol 1-phosphate phosphohydrolase, EC 3.1.3.25
   H2O + Inositol 1-phosphate => Phosphate + L-Inositol  (cytosol)
   Genes: 1739438_._3_._peg_._630

2. ATP:1D-myo-inositol-1,3,4,6-tetrakisphosphate 5-phosphotransferase, EC 2.7.1.140
   ATP + Inositol 1,3,4,6-tetrakisphosphate <=> ADP + Inositol 1,3,4,5,6-pentakisphosphate  (cytosol)
   Genes: 1739438_._3_._peg_._1596 or 1739438_._3_._peg_._867 or 1739438_._3_._peg_._982

3. 1D-myo-Inositol 4-phosphate phosphohydrolase, EC 3.1.3.25
   H2O + Inositol 4-phosphate => Phosphate + L-Inositol  (cytosol)
   Genes: 1739438_._3_._peg_._630

4. 2,4,6/3,5-Pentahydroxycyclohexanone hydro-lyase, EC 4.2.1.44
   2-Inosose => H2O + DKDI  (cytosol)
   Genes: 1739438_._3_._peg_._1334

5. 3D-(3,5/4)-Trihydroxycyclohexane-1,2-dione acylhydrolase (decyclizing), EC 3.7.1.-, 3.7.1.22
   H2O + DKDI => H+ + 5-Deoxy glucuronic acid  (cytosol)
   Genes: 1739438_._3_._peg_._1337

6. 5-Deoxy-glucuranate isomerase, EC 5.3.1.-
   5-Deoxy glucuronic acid <=> DKH  (cytosol)
   Genes: 1739438_._3_._peg_._1339

Subsystem: Inositol phosphate metabolism